Pathway: Metabolic pathways - Anguilla rostrata (American eel) (part 10 of 12)
KEGG pathway arot01100
Organism: Anguilla rostrata (American eel) (Eukaryotes > Animals > Fishes > other Teleostei)
The steps and any description are KEGG's general ones. This genome's genes are matched to them by orthology.

[Further reactions]
  3,4-Dihydroxymandelaldehyde <=> 3,4-Dihydroxymandelate. 3,4-Dihydroxymandelaldehyde + NADP+ + H2O <=> 3,4-Dihydroxymandelate + NADPH + H+ (R04883, EC 1.2.1.5). Catalysed by aldehyde dehydrogenase (NAD(P)+): aldh3b1, aldh3b4.
  L-Noradrenaline <=> L-Normetanephrine. S-Adenosyl-L-methionine + L-Noradrenaline <=> S-Adenosyl-L-homocysteine + L-Normetanephrine (R02534, EC 2.1.1.6). Catalysed by catechol O-methyltransferase: comta, tomt, 135250046.
  L-Normetanephrine <=> 3-Methoxy-4-hydroxyphenylglycolaldehyde. L-Normetanephrine + H2O + Oxygen <=> 3-Methoxy-4-hydroxyphenylglycolaldehyde + Ammonia + Hydrogen peroxide (R04893, EC 1.4.3.4). Catalysed by monoamine oxidase: si:ch211-127i16.2, 135250092, 135250549.
  L-Glutamate 5-semialdehyde <=> L-Glutamate. L-Glutamate 5-semialdehyde + NAD+ + H2O <=> L-Glutamate + NADH + H+ (R00245, EC 1.2.1.88). Catalysed by 1-pyrroline-5-carboxylate dehydrogenase: aldh4a1.
  3'-Phosphoadenylyl sulfate <=> Adenylyl sulfate. 3'-Phosphoadenylyl sulfate + H2O <=> Adenylyl sulfate + Orthophosphate (R00508, EC 3.1.3.7). Catalysed by 3'(2'), 5'-bisphosphate nucleotidase: bpnt1 (135257227); Golgi-resident PAP phosphatase: bpnt2 (135253543), 135260483.
  D-Galactose <=> Galactitol. D-Galactose + NADH + H+ <=> Galactitol + NAD+ (R01093, EC 1.1.1.21). Catalysed by aldehyde reductase: 135245526, akr1b1.2.
  D-Galactose <=> Galactitol. D-Galactose + NADPH + H+ <=> Galactitol + NADP+ (R01095, EC 1.1.1.21). Catalysed by aldehyde reductase: 135245526, akr1b1.2.
  UDP-alpha-D-galactose <=> Lactose. UDP-alpha-D-galactose + D-Glucose <=> UDP + Lactose (R00503, EC 2.4.1.22). Catalysed by beta-1,4-galactosyltransferase 1: 135255904, b4galt1l; beta-1,4-galactosyltransferase 2: b4galt2.
  Lactose <=> alpha-D-Glucose + D-Galactose. Lactose + H2O <=> alpha-D-Glucose + D-Galactose (R01678, EC 3.2.1.108, 3.2.1.23). Catalysed by lactase-phlorizin hydrolase: 135250487; beta-galactosidase: glb1.
  Raffinose <=> Sucrose. Raffinose + H2O <=> D-Galactose + Sucrose (R01103, EC 3.2.1.22). Catalysed by alpha-galactosidase: gla (135251665).
  Melibiose <=> D-Glucose. Melibiose + H2O <=> D-Galactose + D-Glucose (R01101, EC 3.2.1.22). Catalysed by alpha-galactosidase: gla.
  D-Gal alpha 1->6D-Gal alpha 1->6D-Glucose <=> D-Galactose. D-Gal alpha 1->6D-Gal alpha 1->6D-Glucose + H2O <=> D-Galactose + Melibiose (R05549, EC 3.2.1.22). Catalysed by alpha-galactosidase: gla.
  Raffinose <=> Stachyose. Stachyose + H2O <=> Raffinose + D-Galactose (R03634, EC 3.2.1.22). Catalysed by alpha-galactosidase: gla.
  1-Alkyl-2-acylglycerol <=> 1-Alkyl-2-acylglycerophosphoethanolamine. CDP-ethanolamine + 1-Alkyl-2-acylglycerol <=> CMP + 1-Alkyl-2-acylglycerophosphoethanolamine (R06364, EC 2.7.8.1). Catalysed by ethanolaminephosphotransferase: selenoi, 135261120; choline/ethanolamine phosphotransferase: 135234874, cept1b.
  sn-Glycerol 3-phosphate <=> Glycerone phosphate. sn-Glycerol 3-phosphate + NAD+ <=> Glycerone phosphate + NADH + H+ (R00842, EC 1.1.1.8). Catalysed by glycerol-3-phosphate dehydrogenase (NAD+): gpd1a (135235155), 135238638, 135251756, gpd1l (135259435).
  sn-Glycerol 3-phosphate <=> Glycerol. ATP + Glycerol <=> ADP + sn-Glycerol 3-phosphate (R00847, EC 2.7.1.30). Catalysed by glycerol kinase: 135240801.
  sn-Glycerol 3-phosphate <=> Glycerone phosphate. sn-Glycerol 3-phosphate + FAD <=> Glycerone phosphate + FADH2 (R00848, EC 1.1.5.3). Catalysed by glycerol-3-phosphate dehydrogenase: gpd2 (135250740).
  Acylglycerone phosphate <=> O-Alkylglycerone phosphate. Acylglycerone phosphate + Long-chain alcohol <=> O-Alkylglycerone phosphate + Long-chain acid anion (R04311, EC 2.5.1.26). Catalysed by alkyldihydroxyacetonephosphate synthase: agps (135250697).
  1-Alkyl-2-acetyl-sn-glycerol <=> 2-Acetyl-1-alkyl-sn-glycero-3-phosphocholine. CDP-choline + 1-Alkyl-2-acetyl-sn-glycerol <=> CMP + 2-Acetyl-1-alkyl-sn-glycero-3-phosphocholine (R04321, EC 2.7.8.2). Catalysed by diacylglycerol cholinephosphotransferase: chpt1; choline/ethanolamine phosphotransferase: 135234874, cept1b.
  2-Acetyl-1-alkyl-sn-glycero-3-phosphocholine <=> 1-Organyl-2-lyso-sn-glycero-3-phosphocholine. Acetyl-CoA + 1-Organyl-2-lyso-sn-glycero-3-phosphocholine <=> CoA + 2-Acetyl-1-alkyl-sn-glycero-3-phosphocholine (R03437, EC 2.3.1.67). Catalysed by lysophosphatidylcholine acyltransferase / lyso-PAF acetyltransferase: lpcat2 (135255088), lpcat1 (135261475); lysophospholipid acyltransferase: lpcat4 (135258696).
  1-Organyl-2-lyso-sn-glycero-3-phosphocholine <=> 1-Radyl-2-acyl-sn-glycero-3-phosphocholine. Acyl-CoA + 1-Organyl-2-lyso-sn-glycero-3-phosphocholine <=> CoA + 1-Radyl-2-acyl-sn-glycero-3-phosphocholine (R03438, EC 2.3.1.23). Catalysed by lysophosphatidylcholine acyltransferase / lyso-PAF acetyltransferase: lpcat2, lpcat1.
  1-Organyl-2-lyso-sn-glycero-3-phosphocholine <=> 1-Radyl-2-acyl-sn-glycero-3-phosphocholine. 1-Radyl-2-acyl-sn-glycero-3-phosphocholine + H2O <=> 1-Organyl-2-lyso-sn-glycero-3-phosphocholine + Carboxylate (R07387, EC 3.1.1.4). Catalysed by secretory phospholipase A2: 135264992; phospholipase B1, membrane-associated: 135239634, si:dkey-177p2.18, 135257224; cytosolic phospholipase A2: 135238601, pla2g4ab, pla2g4aa; calcium-independent phospholipase A2: pla2g6; HRAS-like suppressor 3: 135250149.
  2-Acetyl-1-alkyl-sn-glycero-3-phosphocholine <=> 1-Organyl-2-lyso-sn-glycero-3-phosphocholine. 2-Acetyl-1-alkyl-sn-glycero-3-phosphocholine + H2O <=> 1-Organyl-2-lyso-sn-glycero-3-phosphocholine + Acetate (R04452, EC 3.1.1.47). Catalysed by platelet-activating factor acetylhydrolase: pla2g7 (135257505); platelet-activating factor acetylhydrolase IB subunit alpha: pafah1b1a (135235487), 135264168; platelet-activating factor acetylhydrolase IB subunit beta/gamma: pafah1b3 (135234391), pafah1b2 (135237020).
  1,2-Diacyl-sn-glycerol <=> Phosphatidate. ATP + 1,2-Diacyl-sn-glycerol <=> ADP + Phosphatidate (R02240, EC 2.7.1.107). Catalysed by diacylglycerol kinase (ATP): dgkab (135237836), dgkh (135240793), 135242604, dgkb (135262673).
  N-Acetyl-D-glucosamine 6-phosphate <=> D-Glucosamine 6-phosphate. N-Acetyl-D-glucosamine 6-phosphate + H2O <=> D-Glucosamine 6-phosphate + Acetate (R02059, EC 3.5.1.25). Catalysed by N-acetylglucosamine-6-phosphate deacetylase: amdhd2 (135243283).
  cis-4-Hydroxy-D-proline <=> 1-Pyrroline-4-hydroxy-2-carboxylate. cis-4-Hydroxy-D-proline + Oxygen <=> 1-Pyrroline-4-hydroxy-2-carboxylate + Hydrogen peroxide (R04221, EC 1.4.3.3). Catalysed by D-amino-acid oxidase: 135264740.
  3-(Methylthio)propanoate <=> 1,2-Dihydroxy-5-(methylthio)pent-1-en-3-one. 1,2-Dihydroxy-5-(methylthio)pent-1-en-3-one + Oxygen <=> 3-(Methylthio)propanoate + Formate + CO (R07363, EC 1.13.11.53). Catalysed by 1,2-dihydroxy-3-keto-5-methylthiopentene dioxygenase: adi1.
  Ethylene oxide <=> Ethylene glycol. Ethylene oxide + H2O <=> Ethylene glycol (R05842, EC 3.3.2.10). Catalysed by soluble epoxide hydrolase / lipid-phosphate phosphatase: ephx2 (135238915).
  Phytic acid <=> 1-Diphosinositol pentakisphosphate. ATP + Phytic acid <=> ADP + 1-Diphosinositol pentakisphosphate (R05799, EC 2.7.4.24). Catalysed by inositol-hexakisphosphate/diphosphoinositol-pentakisphosphate 1-kinase: ppip5k2 (135239872), 135242293, 135255474.
  1-Diphosinositol pentakisphosphate <=> 1D-myo-Inositol 1,5-bis(diphosphate) 2,3,4,6-tetrakisphosphate. ATP + 1-Diphosinositol pentakisphosphate <=> ADP + 1D-myo-Inositol 1,5-bis(diphosphate) 2,3,4,6-tetrakisphosphate (R10548, EC 2.7.4.21). Catalysed by inositol-hexakisphosphate 5-kinase: ip6k2b (135234166), 135237171, ip6k1 (135237272).
  Phytic acid <=> 5-PP-InsP5. ATP + Phytic acid <=> ADP + 5-PP-InsP5 (R09087, EC 2.7.4.21). Catalysed by inositol-hexakisphosphate 5-kinase: ip6k2b, 135237171, ip6k1.
  5-PP-InsP5 <=> 1D-myo-Inositol 1,5-bis(diphosphate) 2,3,4,6-tetrakisphosphate. ATP + 5-PP-InsP5 <=> ADP + 1D-myo-Inositol 1,5-bis(diphosphate) 2,3,4,6-tetrakisphosphate (R08964, EC 2.7.4.24). Catalysed by inositol-hexakisphosphate/diphosphoinositol-pentakisphosphate 1-kinase: ppip5k2, 135242293, 135255474.
  Calcidiol <=> Secalciferol. Calcidiol + 2 Reduced adrenal ferredoxin + 2 H+ + Oxygen <=> Secalciferol + 2 Oxidized adrenal ferredoxin + H2O (R09516, EC 1.14.15.16). Catalysed by vitamin D3 24-hydroxylase: cyp24a1 (135238043).
  Calcitriol <=> Calcitetrol. Calcitriol + 2 Reduced adrenal ferredoxin + 2 H+ + Oxygen <=> Calcitetrol + 2 Oxidized adrenal ferredoxin + H2O (R09515, EC 1.14.15.16). Catalysed by vitamin D3 24-hydroxylase: cyp24a1.
  1-Acylglycerol <=> 1-Acyl-sn-glycerol 3-phosphate. ATP + 1-Acylglycerol <=> ADP + 1-Acyl-sn-glycerol 3-phosphate (R02757, EC 2.7.1.94). Catalysed by acylglycerol kinase: agk (135245889).
  1-Acylglycerol <=> 1,2-Diacyl-sn-glycerol. Acyl-CoA + 1-Acylglycerol <=> CoA + 1,2-Diacyl-sn-glycerol (R03755, EC 2.3.1.22). Catalysed by 2-acylglycerol O-acyltransferase 2: mogat3a (135251481), mogat2 (135264028).
  1-Acylglycerol <=> 1,2-Diacyl-sn-glycerol. 2,3-Dehydroacyl-CoA + 1-Acylglycerol <=> CoA + 1,2-Diacyl-sn-glycerol (R03756, EC 2.3.1.22). Catalysed by 2-acylglycerol O-acyltransferase 2: mogat3a, mogat2.
  Lactosylceramide <=> Globotriaosylceramide. H2O + Globotriaosylceramide <=> D-Galactose + Lactosylceramide (R05961, EC 3.2.1.22). Catalysed by alpha-galactosidase: gla.
  Galactosylgloboside <=> Monosialylgalactosylgloboside. CMP-N-acetylneuraminate + Galactosylgloboside <=> CMP + Monosialylgalactosylgloboside (R05967, EC 2.4.3.2). Catalysed by beta-galactoside alpha-2,3-sialyltransferase (sialyltransferase 4A): 135261691; beta-galactoside alpha-2,3-sialyltransferase (sialyltransferase 4B): st3gal2, 135261130.
  Monosialylgalactosylgloboside <=> V3(NeuAc)2-Gb5Cer. Monosialylgalactosylgloboside + CMP-N-acetylneuraminate <=> V3(NeuAc)2-Gb5Cer + CMP (R13175, EC 2.4.3.8). Catalysed by alpha-N-acetylneuraminate alpha-2,8-sialyltransferase (sialyltransferase 8A): st8sia1, 135258852.
  Lactosylceramide <=> iGb3-Cer. UDP-D-galactose + Lactosylceramide <=> UDP + iGb3-Cer (R11320, EC 2.4.1.87). Catalysed by alpha-1,3-galactosyltransferase 2: 135233920.
  GM3 <=> GM2. UDP-N-acetyl-D-galactosamine + GM3 <=> UDP + GM2 (R05939, EC 2.4.1.92). Catalysed by (N-Acetylneuraminyl)-galactosylglucosylceramide N-acetylgalactosaminyltransferase: 135234476, b4galnt1b (135238463).
  GM2 <=> GM1. UDP-D-galactose + GM2 <=> UDP + GM1 (R05941, EC 2.4.1.62). Catalysed by ganglioside galactosyltransferase: b3galt4 (135234133).
  GM1 <=> GD1a. CMP-N-acetylneuraminate + GM1 <=> CMP + GD1a (R05942, EC 2.4.3.2). Catalysed by beta-galactoside alpha-2,3-sialyltransferase (sialyltransferase 4A): 135261691; beta-galactoside alpha-2,3-sialyltransferase (sialyltransferase 4B): st3gal2, 135261130.
  GD1a <=> GT1a. CMP-N-acetylneuraminate + GD1a <=> CMP + GT1a (R05943, EC 2.4.3.-). Catalysed by alpha-N-acetyl-neuraminate alpha-2,8-sialyltransferase (sialyltransferase 8E): 135233518, st8sia5.
  GM2 <=> GM1. GM1 + H2O <=> GM2 + D-Galactose (R06010, EC 3.2.1.23). Catalysed by beta-galactosidase: glb1.
  GD3 <=> GD2. UDP-N-acetyl-D-galactosamine + GD3 <=> UDP + GD2 (R05946, EC 2.4.1.92). Catalysed by (N-Acetylneuraminyl)-galactosylglucosylceramide N-acetylgalactosaminyltransferase: 135234476, b4galnt1b.
  GD2 <=> GD1b. UDP-D-galactose + GD2 <=> UDP + GD1b (R05948, EC 2.4.1.62). Catalysed by ganglioside galactosyltransferase: b3galt4.
  GD1b <=> GT1b. CMP-N-acetylneuraminate + GD1b <=> CMP + GT1b (R05949, EC 2.4.3.2). Catalysed by beta-galactoside alpha-2,3-sialyltransferase (sialyltransferase 4A): 135261691; beta-galactoside alpha-2,3-sialyltransferase (sialyltransferase 4B): st3gal2, 135261130.
  GT1b <=> GQ1b. CMP-N-acetylneuraminate + GT1b <=> CMP + GQ1b (R05950, EC 2.4.99.-). Catalysed by alpha-N-acetyl-neuraminate alpha-2,8-sialyltransferase (sialyltransferase 8E): 135233518, st8sia5.
  GT3 <=> GT2. UDP-N-acetyl-D-galactosamine + GT3 <=> UDP + GT2 (R05952, EC 2.4.1.92). Catalysed by (N-Acetylneuraminyl)-galactosylglucosylceramide N-acetylgalactosaminyltransferase: 135234476, b4galnt1b.
  GT2 <=> GT1c. UDP-D-galactose + GT2 <=> UDP + GT1c (R05953, EC 2.4.1.62). Catalysed by ganglioside galactosyltransferase: b3galt4.
  Choline phosphate <=> Choline. Choline phosphate + H2O <=> Choline + Orthophosphate (R06871, EC 3.1.3.75). Catalysed by phosphoethanolamine/phosphocholine phosphatase: phospho1 (135243020), 135247896.
  Phosphatidylethanolamine <=> Phosphatidate. Phosphatidylethanolamine + H2O <=> Ethanolamine + Phosphatidate (R02051, EC 3.1.4.4). Catalysed by phospholipase D1/2: si:ch211-168k14.2, 135251473, 135253393, pld1a, pld2; phospholipase D3/4: pld3, 135250143.
  Phosphatidylethanolamine <=> Phosphatidylserine. Phosphatidylethanolamine + L-Serine <=> Phosphatidylserine + Ethanolamine (R07376, EC 2.7.8.29). Catalysed by phosphatidylserine synthase 2: ptdss2 (135241941).
  CDP-diacylglycerol <=> Phosphatidylglycerophosphate. CDP-diacylglycerol + sn-Glycerol 3-phosphate <=> CMP + Phosphatidylglycerophosphate (R01801, EC 2.7.8.5). Catalysed by CDP-diacylglycerol---glycerol-3-phosphate 3-phosphatidyltransferase: 135249412.
  CDP-diacylglycerol + Phosphatidylglycerol <=> Cardiolipin. Phosphatidylglycerol + CDP-diacylglycerol <=> Cardiolipin + CMP (R02030, EC 2.7.8.41). Catalysed by cardiolipin synthase (CMP-forming): crls1 (135252594).
  D-Glucose 6-phosphate <=> D-Glucose. ATP + D-Glucose <=> ADP + D-Glucose 6-phosphate (R00299, EC 2.7.1.1, 2.7.1.2). Catalysed by hexokinase: hk2; glucokinase: 135238951, gck.
  D-Glucose 6-phosphate <=> D-Glucose. D-Glucose 6-phosphate + H2O <=> D-Glucose + Orthophosphate (R00303, EC 3.1.3.9). Catalysed by glucose-6-phosphatase: g6pc1a.2, 135247809, 135247810, g6pc3.
  D-Glucose 6-phosphate <=> D-Fructose 6-phosphate (R00771, EC 5.3.1.9). Catalysed by glucose-6-phosphate isomerase: gpib, 135255235.
  D-Glucose 6-phosphate <=> 1D-myo-Inositol 3-phosphate (R07324, EC 5.5.1.4). Catalysed by myo-inositol-1-phosphate synthase: 135252355.
  D-Ornithine <=> 5-Amino-2-oxopentanoic acid. D-Ornithine + H2O + Oxygen <=> 5-Amino-2-oxopentanoic acid + Ammonia + Hydrogen peroxide (R02457, EC 1.4.3.3). Catalysed by D-amino-acid oxidase: 135264740.
  Lactosylceramide <=> Glucosylceramide. Lactosylceramide + H2O <=> Glucosylceramide + D-Galactose (R03355, EC 3.2.1.23). Catalysed by beta-galactosidase: glb1.
  Lactosylceramide <=> GA2. UDP-N-acetyl-D-galactosamine + Lactosylceramide <=> UDP + GA2 (R05938, EC 2.4.1.92). Catalysed by (N-Acetylneuraminyl)-galactosylglucosylceramide N-acetylgalactosaminyltransferase: 135234476, b4galnt1b.
  GA2 <=> Asialo-GM1. UDP-D-galactose + GA2 <=> UDP + Asialo-GM1 (R05956, EC 2.4.1.62). Catalysed by ganglioside galactosyltransferase: b3galt4.
  Asialo-GM1 <=> GM1b. CMP-N-acetylneuraminate + Asialo-GM1 <=> CMP + GM1b (R05957, EC 2.4.3.2). Catalysed by beta-galactoside alpha-2,3-sialyltransferase (sialyltransferase 4A): 135261691; beta-galactoside alpha-2,3-sialyltransferase (sialyltransferase 4B): st3gal2, 135261130.
  GM1b <=> GD1c. CMP-N-acetylneuraminate + GM1b <=> CMP + GD1c (R05958). Catalysed by alpha-N-acetyl-neuraminate alpha-2,8-sialyltransferase (sialyltransferase 8E): 135233518, st8sia5.
  Lactosylceramide <=> Lactosylceramide sulfate. 3'-Phosphoadenylyl sulfate + Lactosylceramide <=> Adenosine 3',5'-bisphosphate + Lactosylceramide sulfate (R12960, EC 2.8.2.11). Catalysed by galactosylceramide sulfotransferase: 135239188, gal3st1a.
  Lactosylceramide sulfate <=> Gangliotriaosylceramide-II3 sulfate. UDP-N-acetyl-D-galactosamine + Lactosylceramide sulfate <=> UDP + Gangliotriaosylceramide-II3 sulfate (R12962, EC 2.4.1.92). Catalysed by (N-Acetylneuraminyl)-galactosylglucosylceramide N-acetylgalactosaminyltransferase: 135234476, b4galnt1b.
  Lactosylceramide <=> Lactosylceramide sulfate. Lactosylceramide sulfate + H2O <=> Lactosylceramide + Sulfate (R12961, EC 3.1.6.8). Catalysed by arylsulfatase A: 135245590, arsa.
  Glutathione <=> Cys-Gly. Glutathione + H2O <=> Cys-Gly + L-Glutamate (R00494, EC 3.4.19.13). Catalysed by gamma-glutamyltranspeptidase / glutathione hydrolase: si:ch73-337l15.2 (135233244), 135234217, 135252284.
  Cys-Gly <=> Glycine + L-Cysteine. Cys-Gly + H2O <=> L-Cysteine + Glycine (R00899, EC 3.4.11.1). Catalysed by leucyl aminopeptidase: zgc:152830 (135264891); cytosol aminopeptidase: lap3 (135254564).
  Glutathione <=> (5-L-Glutamyl)-L-amino acid. Glutathione + L-Amino acid <=> Cys-Gly + (5-L-Glutamyl)-L-amino acid (R01262, EC 2.3.2.2). Catalysed by gamma-glutamyltranspeptidase / glutathione hydrolase: si:ch73-337l15.2, 135234217, 135252284.
  (5-L-Glutamyl)-L-amino acid <=> 5-Oxoproline. (5-L-Glutamyl)-L-amino acid <=> 5-Oxoproline + L-Amino acid (R03749, EC 4.3.2.9). Catalysed by gamma-glutamylcyclotransferase: ggctb, ggcta.
  Glutathione <=> R-S-Glutathione. RX + Glutathione <=> Halide + R-S-Glutathione (R03522, EC 2.5.1.18). Catalysed by prostaglandin-H2 D-isomerase / glutathione transferase: 135233580; glutathione S-transferase kappa 1: 135240836; glutathione S-transferase P: 135254556; glutathione transferase: lancl1 (135251770).
  R-S-Glutathione <=> R-S-Cysteinylglycine. R-S-Glutathione + H2O <=> R-S-Cysteinylglycine + L-Glutamate (R03916, EC 2.3.2.2). Catalysed by gamma-glutamyltranspeptidase / glutathione hydrolase: si:ch73-337l15.2, 135234217, 135252284.
  R-S-Cysteinylglycine <=> S-Substituted L-cysteine. R-S-Cysteinylglycine + H2O <=> S-Substituted L-cysteine + Glycine (R04951, EC 3.4.11.1). Catalysed by leucyl aminopeptidase: zgc:152830; cytosol aminopeptidase: lap3.
  S-Substituted L-cysteine <=> S-Substituted N-acetyl-L-cysteine. Acetyl-CoA + S-Substituted L-cysteine <=> CoA + S-Substituted N-acetyl-L-cysteine (R04950, EC 2.3.1.80). Catalysed by N-acetyltransferase 8: 135234527.
  Glutathione disulfide <=> Glutathione. 2 Glutathione + NADP+ <=> Glutathione disulfide + NADPH + H+ (R00115, EC 1.8.1.7). Catalysed by glutathione reductase (NADPH): gsr (135259647).
  Glutathione <=> 5-Oxoproline + Cys-Gly. Glutathione <=> Cys-Gly + 5-Oxoproline (R11861, EC 4.3.2.7). Catalysed by glutathione-specific gamma-glutamylcyclotransferase: 135257155.
  Glutathione disulfide <=> Glutathione. Hydrogen peroxide + 2 Glutathione <=> Glutathione disulfide + 2 H2O (R00274, EC 1.11.1.9). Catalysed by glutathione peroxidase: gpx8 (135233501), 135234286, gpx9 (135245799), gpx2 (135250605), gpx7 (135253875).
  Glutathione disulfide <=> Glutathione. Insulin + 2 Glutathione <=> Reduced insulin + Glutathione disulfide (R02824, EC 1.8.4.2). Catalysed by protein-disulfide reductase (glutathione): txndc12 (135256403).
  Glutathione disulfide <=> Glutathione. Lipid hydroperoxide + 2 Glutathione <=> Lipid + Glutathione disulfide + 2 H2O (R03167, EC 1.11.1.12). Catalysed by phospholipid-hydroperoxide glutathione peroxidase: gpx4b (135251323), gpx4a (135253006).
  Glutathione disulfide <=> Glutathione. Protein dithiol + Glutathione disulfide <=> Protein disulfide + 2 Glutathione (R03915, EC 1.8.4.2). Catalysed by protein-disulfide reductase (glutathione): txndc12.
  Glutathione disulfide <=> Glutathione. 2 Glutathione + ROOH <=> Glutathione disulfide + H2O + ROH (R12578, EC 1.11.1.27). Catalysed by peroxiredoxin 6: prdx6.
  Lc4Cer <=> 3'-isoLM1. CMP-N-acetylneuraminate + Lc4Cer <=> CMP + 3'-isoLM1 (R06153, EC 2.4.3.6). Catalysed by N-acetyllactosaminide alpha-2,3-sialyltransferase (sialyltransferase 6): st3gal3a (135252512), st3gal3b (135256386); beta-galactoside alpha-2,3-sialyltransferase (sialyltransferase 4C): st3gal4 (135236056), 135264004.
  Paragloboside <=> nLc5Cer. UDP-N-acetyl-D-glucosamine + Paragloboside <=> UDP + nLc5Cer (R05975, EC 2.4.1.149). Catalysed by N-acetyllactosaminide beta-1,3-N-acetylglucosaminyltransferase: b3gnt2a (135244159), b3gnt2b (135244383), 135251578, si:dkey-175m17.6 (135263349).
  nLc5Cer <=> nLc6Cer. UDP-D-galactose + nLc5Cer <=> UDP + nLc6Cer (R06033, EC 2.4.1.-). Catalysed by beta-1,4-galactosyltransferase 1: 135255904, b4galt1l; beta-1,4-galactosyltransferase 3: 135234800, b4galt3, si:dkey-199f5.8; beta-1,4-galactosyltransferase 4: b4galt4.
  IV2Fuc-nLc4Cer <=> III3,IV2Fuc-nLc4Cer. GDP-L-fucose + IV2Fuc-nLc4Cer <=> GDP + III3,IV2Fuc-nLc4Cer (R06095, EC 2.4.1.152). Catalysed by 4-galactosyl-N-acetylglucosaminide 3-alpha-L-fucosyltransferase: fut9a (135253712), 135257340, 135257341.
  Paragloboside <=> III3Fuc-nLc4Cer. GDP-L-fucose + Paragloboside <=> GDP + III3Fuc-nLc4Cer (R06025, EC 2.4.1.152). Catalysed by 4-galactosyl-N-acetylglucosaminide 3-alpha-L-fucosyltransferase: fut9a, 135257340, 135257341.
  L-Fucose <=> L-Fucono-1,5-lactone. L-Fucose + NAD+ <=> L-Fucono-1,5-lactone + NADH + H+ (R08926, EC 1.1.1.122). Catalysed by D-threo-aldose 1-dehydrogenase: hsd17b14.
  Dolichyl diphosphate <=> Dolichyl phosphate. Dolichyl diphosphate + H2O <=> Dolichyl phosphate + Orthophosphate (R01004, EC 3.6.1.43). Catalysed by dolichyldiphosphatase: dolpp1 (135239438).
  Peptide <=> L-Proline. Peptide + H2O <=> L-Proline + Peptide (R00135, EC 3.4.11.5). Catalysed by cytosol aminopeptidase: lap3.
  Pyridoxal <=> Pyridoxal phosphate. Pyridoxal phosphate + H2O <=> Pyridoxal + Orthophosphate (R00173, EC 3.1.3.74). Catalysed by pyridoxal phosphatase: 135233459, pdxp; pyridoxal phosphate phosphatase PHOSPHO2: phospho2.
  P1,P3-Bis(5'-adenosyl) triphosphate <=> ADP. P1,P3-Bis(5'-adenosyl) triphosphate + H2O <=> ADP + AMP (R00187, EC 3.6.1.29). Catalysed by bis(5'-adenosyl)-triphosphatase: fhit (135237654); ectonucleotide pyrophosphatase/phosphodiesterase family member 4: enpp4 (135257696).
  4-Hydroxy-2-oxoglutarate <=> Glyoxylate. 4-Hydroxy-2-oxoglutarate <=> Pyruvate + Glyoxylate (R00470, EC 4.1.3.16). Catalysed by 4-hydroxy-2-oxoglutarate aldolase: hoga1.
  L-Asparagine <=> L-Aspartate. L-Asparagine + H2O <=> L-Aspartate + Ammonia (R00485, EC 3.5.1.1). Catalysed by L-asparaginase / beta-aspartyl-peptidase: si:dkey-103j14.5 (135244683), asrgl1 (135244709).
  L-Asparagine <=> L-Aspartate. ATP + L-Aspartate + L-Glutamine + H2O <=> AMP + Diphosphate + L-Asparagine + L-Glutamate (R00578, EC 6.3.5.4). Catalysed by asparagine synthase (glutamine-hydrolysing): asns (135262282).
  ITP <=> IDP. ITP + H2O <=> IDP + Orthophosphate (R00719, EC 3.6.1.5). Catalysed by apyrase: entpd8, entpd3, entpd1.
  IDP <=> IMP. IDP + H2O <=> IMP + Orthophosphate (R00961, EC 3.6.1.5, 3.6.1.6, 3.6.1.64). Catalysed by apyrase: entpd8, entpd3, entpd1; ectonucleoside triphosphate diphosphohydrolase 5/6: entpd6, entpd5a, 135257075; soluble calcium-activated nucleotidase 1: cant1a; ectonucleoside triphosphate diphosphohydrolase 4: entpd4; U8 snoRNA-decapping enzyme: zgc:103759 (135238520).
  ITP <=> IMP. ITP + H2O <=> IMP + Diphosphate (R00720, EC 3.6.1.66). Catalysed by XTP/dITP diphosphohydrolase: itpa.
  ITP <=> IDP. ATP + IDP <=> ADP + ITP (R00722, EC 2.7.4.6). Catalysed by adenylate/nucleoside-diphosphate kinase: ak9.
  Ethanol <=> Acetaldehyde. Ethanol + NADP+ <=> Acetaldehyde + NADPH + H+ (R00746, EC 1.1.1.2). Catalysed by alcohol dehydrogenase (NADP+): akr1a1a, akr1a1b.
  D-Sorbitol <=> D-Fructose. D-Sorbitol + NAD+ <=> D-Fructose + NADH + H+ (R00875, EC 1.1.1.14). Catalysed by L-iditol 2-dehydrogenase: sord.
  beta-Alanyl-L-arginine <=> beta-Alanine. ATP + L-Arginine + beta-Alanine <=> ADP + Orthophosphate + beta-Alanyl-L-arginine (R00912, EC 6.3.2.11). Catalysed by carnosine synthase: 135259518.
  P1,P4-Bis(5'-uridyl) tetraphosphate <=> UTP. P1,P4-Bis(5'-uridyl) tetraphosphate + H2O <=> UTP + UMP (R00969, EC 3.6.1.17). Catalysed by bis(5'-nucleosidyl)-tetraphosphatase: nudt2.
  Dolichyl phosphate D-mannose <=> GDP-mannose + Dolichyl phosphate. GDP-mannose + Dolichyl phosphate <=> GDP + Dolichyl phosphate D-mannose (R01009, EC 2.4.1.83). Catalysed by dolichol-phosphate mannosyltransferase: dpm1 (135234034); dolichol phosphate-mannose biosynthesis regulatory protein: dpm2.
  D-Ribose <=> D-Ribose 5-phosphate. ATP + D-Ribose <=> ADP + D-Ribose 5-phosphate (R01051, EC 2.7.1.15). Catalysed by ribokinase: rbks (135236365).
  ADP-ribose <=> D-Ribose 5-phosphate. ADP-ribose + H2O <=> AMP + D-Ribose 5-phosphate (R01054, EC 3.6.1.13, 3.6.1.53). Catalysed by manganese-dependent ADP-ribose/CDP-alcohol diphosphatase: adprm (135248421); ADP-ribose diphosphatase / 8-oxo-dGDP phosphatase / ADP-D-ribose pyrophosphorylase: nudt5 (135258895); ADP-ribose diphosphatase: nudt9 (135244007).
  Histamine <=> L-Histidine. L-Histidine <=> Histamine + CO2 (R01167, EC 4.1.1.22). Catalysed by histidine decarboxylase: hdc (135242263).
  P1,P4-Bis(5'-guanosyl) tetraphosphate <=> GTP. P1,P4-Bis(5'-guanosyl) tetraphosphate + H2O <=> GTP + GMP (R01232, EC 3.6.1.17). Catalysed by bis(5'-nucleosidyl)-tetraphosphatase: nudt2.
  2-Oxosuccinamate <=> Oxaloacetate. 2-Oxosuccinamate + H2O <=> Oxaloacetate + Ammonia (R00348, EC 3.5.1.3). Catalysed by omega-amidase: nit2.
  Acyl-[acyl-carrier protein] <=> trans-2,3-Dehydroacyl-[acyl-carrier protein]. Acyl-[acyl-carrier protein] + NADP+ <=> trans-2,3-Dehydroacyl-[acyl-carrier protein] + NADPH + H+ (R01404, EC 1.3.1.-). Catalysed by fatty acid synthase, animal type: fasn; mitochondrial enoyl-[acyl-carrier protein] reductase / trans-2-enoyl-CoA reductase: 135257400, mecr.
  D-Xylose <=> D-Xylonolactone. D-Xylose + NADP+ <=> D-Xylonolactone + NADPH + H+ (R01430, EC 1.1.1.179). Catalysed by dihydrodiol dehydrogenase / D-xylose 1-dehydrogenase (NADP): dhdh.2 (135255205).
  D-Xylose <=> Xylitol. Xylitol + NADP+ <=> D-Xylose + NADPH + H+ (R01431, EC 1.1.1.21). Catalysed by aldehyde reductase: 135245526, akr1b1.2.
  D-Xylose <=> D-Xylulose (R01432, EC 5.3.1.5). Catalysed by xylose isomerase: 135256390.
  Cob(I)alamin <=> Cobamide coenzyme. ATP + Cob(I)alamin <=> Triphosphate + Cobamide coenzyme (R01492, EC 2.5.1.17). Catalysed by cob(I)alamin adenosyltransferase: mmab.
  Deoxycytidine <=> dCMP. dCMP + H2O <=> Deoxycytidine + Orthophosphate (R01664, EC 3.1.3.5, 3.1.3.89). Catalysed by 5'-nucleotidase: 135236715, nt5c2a, 135264526; 5'-deoxynucleotidase: hddc2; 5'-nucleotidase: 135253845, nt5e.
  Deoxycytidine <=> dCMP. ATP + Deoxycytidine <=> ADP + dCMP (R01666, EC 2.7.1.74). Catalysed by deoxycitidine/deoxyadenosine/deoxyguanosine kinase: dck, zgc:110540.
  Butanoic acid <=> Butanoyl-CoA. ATP + Butanoic acid + CoA <=> AMP + Diphosphate + Butanoyl-CoA (R01176, EC 6.2.1.2). Catalysed by medium-chain acyl-CoA synthetase: acsm3 (135248152).
  Pyridoxal <=> 4-Pyridoxate. Pyridoxal + Oxygen + H2O <=> 4-Pyridoxate + Hydrogen peroxide (R01709, EC 1.2.3.1). Catalysed by aldehyde oxidase: aox6, aox5.
  Pyridoxal <=> Pyridoxamine. Pyridoxamine + H2O + Oxygen <=> Pyridoxal + Ammonia + Hydrogen peroxide (R01710, EC 1.4.3.5). Catalysed by pyridoxamine 5'-phosphate oxidase: pnpo.
  Pyridoxal <=> Pyridoxine. Pyridoxine + Oxygen <=> Pyridoxal + Hydrogen peroxide (R01711, EC 1.4.3.5). Catalysed by pyridoxamine 5'-phosphate oxidase: pnpo.
  (R)-S-Lactoylglutathione <=> (R)-Lactate. (R)-S-Lactoylglutathione + H2O <=> Glutathione + (R)-Lactate (R01736, EC 3.1.2.6). Catalysed by hydroxyacylglutathione hydrolase: hagh (135244037).
  D-Sorbitol <=> alpha-D-Glucose. D-Sorbitol + NADP+ <=> alpha-D-Glucose + NADPH + H+ (R01787, EC 1.1.1.21). Catalysed by aldehyde reductase: 135245526, akr1b1.2.
  Sedoheptulose <=> Sedoheptulose 7-phosphate. ATP + Sedoheptulose <=> ADP + Sedoheptulose 7-phosphate (R01844, EC 2.7.1.14). Catalysed by sedoheptulokinase: shpk (135263836).
  D-Glucosamine <=> D-Glucosamine 6-phosphate. ATP + D-Glucosamine <=> ADP + D-Glucosamine 6-phosphate (R01961, EC 2.7.1.1). Catalysed by hexokinase: hk2.
  Histamine <=> Imidazole-4-acetaldehyde. Histamine + Oxygen + H2O <=> Imidazole-4-acetaldehyde + Ammonia + Hydrogen peroxide (R02150, EC 1.4.3.22). Catalysed by diamine oxidase: aoc1.
  Imidazole-4-acetaldehyde <=> Imidazole-4-acetate. Imidazole-4-acetaldehyde + NAD+ + H2O <=> Imidazole-4-acetate + NADH + H+ (R04065, EC 1.2.1.3). Catalysed by aldehyde dehydrogenase (NAD+): 135235790, aldh16a1, 135264143, aldh3a2b, 135264633; aldehyde dehydrogenase family 9 member A1: aldh9a1a.1; aldehyde dehydrogenase family 7 member A1: aldh7a1.
  Histamine <=> N-Methylhistamine. S-Adenosyl-L-methionine + Histamine <=> S-Adenosyl-L-homocysteine + N-Methylhistamine (R02155, EC 2.1.1.8). Catalysed by histamine N-methyltransferase: hnmt (135241282), 135250831.
  N-Methylhistamine <=> Methylimidazole acetaldehyde. N-Methylhistamine + H2O + Oxygen <=> Methylimidazole acetaldehyde + Ammonia + Hydrogen peroxide (R04674, EC 1.4.3.22, 1.4.3.4). Catalysed by monoamine oxidase: si:ch211-127i16.2, 135250092, 135250549; diamine oxidase: aoc1.
  Methylimidazole acetaldehyde <=> Methylimidazoleacetic acid. Methylimidazole acetaldehyde + NAD+ + H2O <=> Methylimidazoleacetic acid + NADH + H+ (R04996, EC 1.2.1.5). Catalysed by aldehyde dehydrogenase (NAD(P)+): aldh3b1, aldh3b4.
  5alpha-Pregnane-3,20-dione <=> Progesterone. 5alpha-Pregnane-3,20-dione + NADP+ <=> Progesterone + NADPH + H+ (R02208, EC 1.3.1.22). Catalysed by 3-oxo-5-alpha-steroid 4-dehydrogenase 1: srd5a1; 3-oxo-5-alpha-steroid 4-dehydrogenase 2: srd5a2b, srd5a2a; 3-oxo-5-alpha-steroid 4-dehydrogenase 3 / polyprenol reductase: srd5a3.
  Prostaglandin H2 <=> Prostaglandin G2. Prostaglandin H2 + Acceptor + H2O <=> Prostaglandin G2 + Reduced acceptor (R00073, EC 1.14.99.1). Catalysed by prostaglandin-endoperoxide synthase 1: 135239899; prostaglandin-endoperoxide synthase 2: ptgs2b (135253171), ptgs2a (135256628).
  Prostaglandin G2 <=> Arachidonate. Arachidonate + 2 Oxygen <=> Prostaglandin G2 (R01590, EC 1.14.99.1). Catalysed by prostaglandin-endoperoxide synthase 1: 135239899; prostaglandin-endoperoxide synthase 2: ptgs2b, ptgs2a.
